One subsystem of SRR9274807.asm1 (Gibbons-Lab/2021_microbiome_course_data), a genome-scale metabolic model of an organism or community that the file does not name: 3 reactions and 2 genes.
The model file names no subsystems; reactions are grouped by the subsystem or pathway that their identifiers have in BiGG, VMH, KEGG or MetaCyc, so a group may be only a fragment of its pathway.

- FMN C17H19N4O9P + H2O → Phosphate + Riboflavin C17H20N4O6 in the cytosol. Acid phosphatase (FMN) (EC 3.1.3.102, 3.1.3.2), encoded by k141_17_111.
- GTP + 3 H2O → 2 5 Diamino 6 hydroxy 4 5 phosphoribosylamino pyrimidine + Formate + 2 H+ + Diphosphate in the cytosol. GTP cyclohydrolase II, no gene assigned.
- 2 5 Diamino 6 hydroxy 4 5 phosphoribosylamino pyrimidine + H2O + H+ → 5-Amino-6-(5'-phosphoribosylamino)uracil + Ammonium in the cytosol. Diaminohydroxyphosphoribosylaminopyrimidine deaminase, encoded by k141_14_6.

Subsystem: Riboflavin metabolism